One subsystem of Path2Models BMID000000141728, a genome-scale metabolic model of Methanosphaerula palustris (strain ATCC BAA-1556 / DSM 19958 / E1-9c): 13 reactions and 26 genes.
The model assigns no subsystems; reactions are grouped by the KEGG pathway of their KEGG reaction, so a group may be only a fragment of its pathway. Arrows are two-way because the pipeline did not curate directions.

1. D-fructose-1,6-bisphosphate D-glyceraldehyde-3-phosphate-lyase (glycerone-phosphate-forming), EC 4.1.2.13
   D-fructofuranose 1,6-bisphosphate(4-) <-> D-glyceraldehyde 3-phosphate + glycerone phosphate  (intracellular)
   Genes: MPAL_RS04045 [Mpal_0797] or MPAL_RS04055 [Mpal_0799] or MPAL_RS13050 [Mpal_2610] or MPAL_RS13055 [Mpal_2611] or MetaCyc_GI2F_956_MONOMER or MetaCyc_GI2F_823_MONOMER or MetaCyc_GI2F_2676_MONOMER or MetaCyc_GI2F_2677_MONOMER

2. D-glyceraldehyde 3-phosphate:NADP+ oxidoreductase, EC 1.2.1.9
   H2O + NADP(+) + D-glyceraldehyde 3-phosphate <-> 2 H(+) + 3-phospho-D-glycerate + NADPH  (intracellular)
   Genes: MPAL_RS07745 [Mpal_1563]

3. ATP:D-fructose-6-phosphate 1-phosphotransferase, EC 2.7.1.11
   H(+) + D-fructofuranose 1,6-bisphosphate(4-) + ADP <-> ATP + beta-D-fructofuranose 6-phosphate(2-)  (intracellular)
   Genes: pfkB [Mpal_1715] or MPAL_RS04045 [Mpal_0797] or MPAL_RS04050 [Mpal_0798] or MetaCyc_GI2F_1760_MONOMER

4. D-Fructose-1,6-bisphosphate 1-phosphohydrolase, EC 3.1.3.11
   H2O + D-fructofuranose 1,6-bisphosphate(4-) <-> beta-D-fructofuranose 6-phosphate(2-) + phosphate  (intracellular)
   Genes: MPAL_RS04045 [Mpal_0797] or MPAL_RS04050 [Mpal_0798] or pfkB [Mpal_1715] or MetaCyc_GI2F_822_MONOMER

5. alpha-D-Glucose 6-phosphate ketol-isomerase, EC 5.3.1.9
   beta-D-fructofuranose 6-phosphate(2-) <-> alpha-D-glucose 6-phosphate(2-)  (intracellular)
   Genes: MPAL_RS05995 [Mpal_1198] or MetaCyc_GI2F_1235_MONOMER

6. alpha-D-Glucose 6-phosphate ketol-isomerase, EC 5.1.3.15, 5.3.1.9
   alpha-D-glucose 6-phosphate(2-) <-> beta-D-glucose 6-phosphate(2-)  (intracellular)
   Genes: MPAL_RS05995 [Mpal_1198]

7. D-arabino-hex-3-ulose-6-phosphate isomerase, EC 5.3.1.27
   beta-D-fructofuranose 6-phosphate(2-) <-> D-arabino-hex-3-ulose 6-phosphate(2-)  (intracellular)
   Genes: MPAL_RS10600 [Mpal_2121] or hxlB [Mpal_2411] or MetaCyc_GI2F_2472_MONOMER

8. D-arabino-hex-3-ulose-6-phosphate formaldehyde-lyase (D-ribulose-5-phosphate-forming), EC 4.1.2.-, 4.1.2.43
   D-ribulose 5-phosphate(2-) + formaldehyde <-> D-arabino-hex-3-ulose 6-phosphate(2-)  (intracellular)
   Genes: MPAL_RS05185 [Mpal_1036] or MPAL_RS10600 [Mpal_2121] or MetaCyc_GI2F_1063_MONOMER or MetaCyc_GI2F_2176_MONOMER

9. ADP:D-fructose-6-phosphate 1-phosphotransferase, EC 2.7.1.146
   H(+) + AMP + D-fructofuranose 1,6-bisphosphate(4-) <-> ADP + beta-D-fructofuranose 6-phosphate(2-)  (intracellular)
   Genes: MPAL_RS04045 [Mpal_0797] or MPAL_RS04050 [Mpal_0798] or pfkB [Mpal_1715]

10. ATP:D-ribose-5-phosphate diphosphotransferase, EC 2.7.6.1
   H(+) + AMP + 5-phosphoribosyl diphosphate <-> ATP + D-ribose 5-phosphate  (intracellular)
   Genes: MPAL_RS13460 [Mpal_2695] or MetaCyc_GI2F_2762_MONOMER

11. D-ribose-5-phosphate aldose-ketose-isomerase, EC 5.3.1.20, 5.3.1.6
   D-ribulose 5-phosphate(2-) <-> D-ribose 5-phosphate  (intracellular)
   Genes: rpiA [Mpal_0583] or MetaCyc_GI2F_595_MONOMER

12. D-Ribose 1,5-phosphomutase, EC 5.4.2.2, 5.4.2.7
   alpha-D-ribose 1-phosphate(2-) <-> D-ribose 5-phosphate  (intracellular)
   Genes: glmM [Mpal_0486]

13. glyceraldehyde ferredoxin oxidoreductase, EC 1.2.7.5
   H(+) + reduced ferredoxin + D-glycerate <-> oxidized ferredoxin + H2O + D-glyceraldehyde  (intracellular)
   Genes: MPAL_RS07745 [Mpal_1563]

Genes: MPAL_RS04045, MPAL_RS04055, MPAL_RS13050, MPAL_RS13055, MetaCyc_GI2F_956_MONOMER, MetaCyc_GI2F_823_MONOMER, MetaCyc_GI2F_2676_MONOMER, MetaCyc_GI2F_2677_MONOMER, pfkB, MPAL_RS04050, MetaCyc_GI2F_1760_MONOMER, MetaCyc_GI2F_822_MONOMER, MPAL_RS05995, MetaCyc_GI2F_1235_MONOMER, MPAL_RS13460, MetaCyc_GI2F_2762_MONOMER, rpiA, MetaCyc_GI2F_595_MONOMER, glmM, MPAL_RS07745, MPAL_RS05185, MPAL_RS10600, MetaCyc_GI2F_1063_MONOMER, MetaCyc_GI2F_2176_MONOMER, hxlB, MetaCyc_GI2F_2472_MONOMER

Subsystem: Pentose phosphate pathway